SRR9220076.asm1 (Gibbons-Lab/2021_microbiome_course_data): Starch and sucrose metabolism
Organism: an organism or community that the file does not name
14 reactions and 14 genes.
The model file names no subsystems; reactions are grouped by the subsystem or pathway that their identifiers have in BiGG, VMH, KEGG or MetaCyc, so a group may be only a fragment of its pathway.

1. 6PHBG_2
   Cellobiose 6 phosphate C12H21O14P + H2O -> D-Glucose 6-phosphate + D-Glucose + 2 H+  (cytosol)
   Genes: k141_254_56 or k141_31_81

2. Beta-fructofuranosidase (FFSD1r)
   H2O + Alpha,alpha'-Trehalose 6-phosphate <-> D-Fructose + D-Glucose 6-phosphate  (cytosol)
   Genes: k141_206_88

3. Maltose 6  phosphate glucosidase (MAL6PG), EC 3.2.1.122
   H2O + Maltose 6'-phosphate <-> D-Glucose 6-phosphate + D-Glucose  (cytosol)
   Genes: k141_206_88 or k141_31_81

4. Beta-glucosidase (BGLA), EC 3.2.1.21, 3.2.1.74
   Cellobiose + H2O <-> 2 D-Glucose  (cytosol)
   Genes: k141_144_81 or k141_89_38

5. Glycogen synthase  ADPGlc   4 units (GLCS3_1)
   4 ADPglucose -> 4 ADP + Glycogen 4 units linear glucan + 4 H+  (cytosol)
   Genes: k141_21_2

6. 1 4 alpha glucan branching enzyme  glyg4n   bglyg4n (GLBRAN3)
   Glycogen 4 units linear glucan -> Branching glycogen 4 units  (cytosol)
   Genes: k141_21_5

7. Glycogen phosphorylase  4 units (GLCP4)
   Branching glycogen 4 units + 4 Phosphate -> 4 D-Glucose 1-phosphate  (cytosol)
   Genes: k141_21_1

8. Glycogen debranching enzyme  bglyg4n   glyg4n (GLDBRAN3)
   Branching glycogen 4 units -> Glycogen 4 units linear glucan  (cytosol)
   Genes: k141_21_4

9. Glycogen phosphorylase  4 units (GLCP3)
   Glycogen 4 units linear glucan + 4 Phosphate -> 4 D-Glucose 1-phosphate  (cytosol)
   Genes: k141_21_1

10. Isoamylase (ISOAML)
   Branching glycogen 4 units + H2O -> Maltotetraose  (cytosol)
   Genes: k141_21_4

11. Alpha glucosidase (MALT), EC 3.2.1.20
   H2O + Maltose -> 2 D-Glucose  (cytosol)
   Genes: k141_167_32 or k141_182_24

12. Maltose phosphorylase (MPL), EC 2.4.1.8
   Maltose + Phosphate -> Beta D Glucose 1 phosphate + D-Glucose  (cytosol)
   Genes: k141_217_5

13. PGMT_2
   Beta D Glucose 1 phosphate -> D-Glucose 6-phosphate  (cytosol)
   Genes: k141_217_4

14. MNXR86162 (PEPA)
   Maltose + Phosphate -> H2O + Maltose 6'-phosphate  (cytosol)
   Genes: k141_17_19